Metabolic pathways - Streptomyces phaeoluteigriseus (part 9 of 9)
KEGG pathway sphw01100
Organism: Streptomyces phaeoluteigriseus (Prokaryotes > Bacteria > Actinomycetota > Streptomyces)
Derived from the reference map by orthology, which does not show that the pathway is active here.

[Further reactions]
- O-Acetyl-L-homoserine <=> L-Homocysteine. O-Acetyl-L-homoserine + Thiosulfate + Thioredoxin + H+ <=> L-Homocysteine + Sulfite + Thioredoxin disulfide + Acetate (R02026). Catalysed by cystathionine gamma-synthase: NFX46_04980.
- Imidazole-4-acetaldehyde <=> Imidazole-4-acetate. Imidazole-4-acetaldehyde + NAD+ + H2O <=> Imidazole-4-acetate + NADH + H+ (R04065, EC 1.2.1.3). Catalysed by aldehyde dehydrogenase (NAD+): NFX46_02315, NFX46_04805, NFX46_23935, NFX46_29095, NFX46_32410.
- N-Methylhistamine <=> Methylimidazole acetaldehyde. N-Methylhistamine + H2O + Oxygen <=> Methylimidazole acetaldehyde + Ammonia + Hydrogen peroxide (R04674, EC 1.4.3.4). Catalysed by monoamine oxidase: NFX46_19540, NFX46_25970, NFX46_37360.
- Mannitol <=> D-Mannitol 1-phosphate. D-Mannitol 1-phosphate + H2O <=> Mannitol + Orthophosphate (R02167, EC 3.1.3.22). Catalysed by mannitol-1-/sugar-/sorbitol-6-phosphatase: NFX46_32515.
- Nicotinamide-beta-riboside <=> Nicotinamide. Nicotinamide-beta-riboside + Orthophosphate <=> Nicotinamide + alpha-D-Ribose 1-phosphate (R02294, EC 2.4.2.1). Catalysed by purine-nucleoside phosphorylase: NFX46_04825.
- Nicotinamide-beta-riboside <=> Nicotinamide D-ribonucleotide. Nicotinamide D-ribonucleotide + H2O <=> Nicotinamide-beta-riboside + Orthophosphate (R02323, EC 3.1.3.5). Catalysed by 5'-nucleotidase: NFX46_38430; 5'-nucleotidase: NFX46_35125.
- Nicotinamide D-ribonucleotide <=> NAD+. NAD+ + H2O <=> AMP + Nicotinamide D-ribonucleotide (R00103, EC 3.6.1.22). Catalysed by NAD+ diphosphatase: nudC.
- Nicotinamide D-ribonucleotide <=> NAD+. ATP + Nicotinamide D-ribonucleotide <=> Diphosphate + NAD+ (R00137, EC 2.7.7.18). Catalysed by nicotinate-nucleotide adenylyltransferase: nadD.
- Nicotinamide D-ribonucleotide <=> Nicotinate D-ribonucleotide. Nicotinamide D-ribonucleotide + H2O <=> Nicotinate D-ribonucleotide + Ammonia (R02322, EC 3.5.1.42). Catalysed by nicotinamide-nucleotide amidase: NFX46_08620.
- L-Rhamnose <=> L-Rhamnulose (R02437, EC 5.3.1.14). Catalysed by L-rhamnose isomerase / sugar isomerase: rhaI (NFX46_14020).
- L-Rhamnulose <=> L-Rhamnulose 1-phosphate. ATP + L-Rhamnulose <=> ADP + L-Rhamnulose 1-phosphate (R03014, EC 2.7.1.5). Catalysed by rhamnulokinase: NFX46_14010.
- Deoxycytidine <=> Deoxyuridine. Deoxycytidine + H2O <=> Deoxyuridine + Ammonia (R02485, EC 3.5.4.5). Catalysed by cytidine deaminase: NFX46_04700, NFX46_37185.
- Deoxyuridine <=> dUMP. ATP + Deoxyuridine <=> ADP + dUMP (R02099, EC 2.7.1.21). Catalysed by thymidine kinase: NFX46_09080.
- Deoxyuridine <=> dUMP. dUMP + H2O <=> Deoxyuridine + Orthophosphate (R02102, EC 3.1.3.5). Catalysed by 5'-nucleotidase: NFX46_38430; 5'-nucleotidase: NFX46_35125.
- Deoxyuridine <=> Uracil. Deoxyuridine + Orthophosphate <=> Uracil + 2-Deoxy-D-ribose 1-phosphate (R02484, EC 2.4.2.4, 2.4.2.1). Catalysed by thymidine phosphorylase: NFX46_04705; purine-nucleoside phosphorylase: NFX46_04825.
- (R)-S-Lactoylglutathione <=> Methylglyoxal. (R)-S-Lactoylglutathione <=> Glutathione + Methylglyoxal (R02530, EC 4.4.1.5). Catalysed by lactoylglutathione lyase: NFX46_34170.
- beta-D-Fructose 6-phosphate <=> alpha-D-Glucose 6-phosphate. alpha-D-Glucose 6-phosphate <=> beta-D-Fructose 6-phosphate (R02740, EC 5.3.1.9). Catalysed by glucose-6-phosphate isomerase: pgi.
- 2-Deoxy-D-ribose 5-phosphate <=> D-Glyceraldehyde 3-phosphate. 2-Deoxy-D-ribose 5-phosphate <=> D-Glyceraldehyde 3-phosphate + Acetaldehyde (R01066, EC 4.1.2.4). Catalysed by deoxyribose-phosphate aldolase: deoC (NFX46_04810).
- 2-Deoxy-D-ribose 5-phosphate <=> Deoxyribose. 2-Deoxy-D-ribose 5-phosphate + ADP <=> Deoxyribose + ATP (R02750, EC 2.7.1.15). Catalysed by ribokinase: rbsK, NFX46_34645.
- 3-Oxoacyl-[acyl-carrier protein] <=> (3R)-3-Hydroxyacyl-[acyl-carrier protein]. (3R)-3-Hydroxyacyl-[acyl-carrier protein] + NADP+ <=> 3-Oxoacyl-[acyl-carrier protein] + NADPH + H+ (R02767, EC 1.1.1.100). Catalysed by 3-oxoacyl-[acyl-carrier protein] reductase: NFX46_08640, NFX46_10670, NFX46_25015, fabG, NFX46_29780, NFX46_30890.
- UDP-N-acetylmuramoyl-L-alanine <=> UDP-N-acetylmuramoyl-L-alanyl-D-glutamate. ATP + UDP-N-acetylmuramoyl-L-alanine + D-Glutamate <=> ADP + Orthophosphate + UDP-N-acetylmuramoyl-L-alanyl-D-glutamate (R02783, EC 6.3.2.9). Catalysed by UDP-N-acetylmuramoylalanine--D-glutamate ligase: murD (NFX46_31210).
- UDP-N-acetylmuramoyl-L-alanyl-gamma-D-glutamyl-L-lysine <=> UDPMurNAc(oyl-L-Ala-D-gamma-Glu-L-Lys-D-Ala-D-Ala). ATP + UDP-N-acetylmuramoyl-L-alanyl-gamma-D-glutamyl-L-lysine + D-Alanyl-D-alanine <=> ADP + Orthophosphate + UDPMurNAc(oyl-L-Ala-D-gamma-Glu-L-Lys-D-Ala-D-Ala) (R04573, EC 6.3.2.10). Catalysed by UDP-N-acetylmuramoyl-tripeptide--D-alanyl-D-alanine ligase: NFX46_31220.
- UDPMurNAc(oyl-L-Ala-D-gamma-Glu-L-Lys-D-Ala-D-Ala) <=> MurAc(oyl-L-Ala-D-gamma-Glu-L-Lys-D-Ala-D-Ala)-diphospho-undecaprenol. UDPMurNAc(oyl-L-Ala-D-gamma-Glu-L-Lys-D-Ala-D-Ala) + di-trans,poly-cis-Undecaprenyl phosphate <=> UMP + MurAc(oyl-L-Ala-D-gamma-Glu-L-Lys-D-Ala-D-Ala)-diphospho-undecaprenol (R05629, EC 2.7.8.13). Catalysed by phospho-N-acetylmuramoyl-pentapeptide-transferase: mraY.
- MurAc(oyl-L-Ala-D-gamma-Glu-L-Lys-D-Ala-D-Ala)-diphospho-undecaprenol <=> Undecaprenyl-diphospho-N-acetylmuramoyl-(N-acetylglucosamine)-L-alanyl-gamma-D-glutamyl-L-lysyl-D-alanyl-D-alanine. MurAc(oyl-L-Ala-D-gamma-Glu-L-Lys-D-Ala-D-Ala)-diphospho-undecaprenol + UDP-N-acetyl-alpha-D-glucosamine <=> Undecaprenyl-diphospho-N-acetylmuramoyl-(N-acetylglucosamine)-L-alanyl-gamma-D-glutamyl-L-lysyl-D-alanyl-D-alanine + UDP (R05662, EC 2.4.1.227). Catalysed by UDP-N-acetylglucosamine--N-acetylmuramyl-(pentapeptide) pyrophosphoryl-undecaprenol N-acetylglucosamine transferase: murG.
- Undecaprenyl-diphospho-N-acetylmuramoyl-(N-acetylglucosamine)-L-alanyl-gamma-D-glutamyl-L-lysyl-D-alanyl-D-alanine <=> Undecaprenyl-diphospho-N-acetylmuramoyl-(N-acetylglucosamine)-L-alanyl-D-isoglutaminyl-L-lysyl-D-alanyl-D-alanine. ATP + Undecaprenyl-diphospho-N-acetylmuramoyl-(N-acetylglucosamine)-L-alanyl-gamma-D-glutamyl-L-lysyl-D-alanyl-D-alanine + Ammonia <=> ADP + Orthophosphate + Undecaprenyl-diphospho-N-acetylmuramoyl-(N-acetylglucosamine)-L-alanyl-D-isoglutaminyl-L-lysyl-D-alanyl-D-alanine (R05030, EC 6.3.5.13). Catalysed by lipid II isoglutaminyl synthase (glutamine-hydrolysing): NFX46_26360; lipid II isoglutaminyl synthase (glutamine-hydrolysing): NFX46_26355.
- XTP <=> Xanthosine 5'-phosphate. XTP + H2O <=> Xanthosine 5'-phosphate + Diphosphate (R02720, EC 3.6.1.66). Catalysed by XTP/dITP diphosphohydrolase: rdgB.
- 5-Hydroxyindoleacetaldehyde <=> Serotonin. Serotonin + H2O + Oxygen <=> 5-Hydroxyindoleacetaldehyde + Ammonia + Hydrogen peroxide (R02908, EC 1.4.3.4). Catalysed by monoamine oxidase: NFX46_19540, NFX46_25970, NFX46_37360.
- Pantetheine <=> Pantetheine 4'-phosphate. ATP + Pantetheine <=> ADP + Pantetheine 4'-phosphate (R02971, EC 2.7.1.33). Catalysed by type I pantothenate kinase: coaA; type III pantothenate kinase: NFX46_02510.
- UDP-N-acetylmuramoyl-L-alanine <=> UDP-N-acetylmuramate. ATP + UDP-N-acetylmuramate + L-Alanine <=> ADP + Orthophosphate + UDP-N-acetylmuramoyl-L-alanine (R03193, EC 6.3.2.8). Catalysed by UDP-N-acetylmuramate--alanine ligase: murC (NFX46_09775).
- O-Acetyl-L-homoserine <=> L-Cystathionine. O-Acetyl-L-homoserine + L-Cysteine <=> L-Cystathionine + Acetate (R03217, EC 2.5.1.48). Catalysed by cystathionine gamma-synthase: NFX46_04980.
- 4-Trimethylammoniobutanal <=> 4-Trimethylammoniobutanoate. 4-Trimethylammoniobutanal + NAD+ + H2O <=> 4-Trimethylammoniobutanoate + NADH + H+ (R03283, EC 1.2.1.3). Catalysed by aldehyde dehydrogenase (NAD+): NFX46_02315, NFX46_04805, NFX46_23935, NFX46_29095, NFX46_32410.
- 3-Hydroxyphenylacetate <=> 3,4-Dihydroxyphenylacetate. 3-Hydroxyphenylacetate + Oxygen + NADH + H+ <=> 3,4-Dihydroxyphenylacetate + NAD+ + H2O (R03299, EC 1.14.14.9). Catalysed by 4-hydroxyphenylacetate 3-monooxygenase: NFX46_21430.
- 2-Carboxy-2,5-dihydro-5-oxofuran-2-acetate <=> 3-Carboxy-cis,cis-muconate (R03307, EC 5.5.1.2). Catalysed by 3-carboxy-cis,cis-muconate cycloisomerase: pcaB (NFX46_12345).
- 3-Carboxy-cis,cis-muconate <=> 3,4-Dihydroxybenzoate. 3,4-Dihydroxybenzoate + Oxygen <=> 3-Carboxy-cis,cis-muconate (R01631, EC 1.13.11.3). Catalysed by protocatechuate 3,4-dioxygenase, alpha subunit: pcaG (NFX46_12350); protocatechuate 3,4-dioxygenase, beta subunit: pcaH (NFX46_12355).
- 2-Carboxy-2,5-dihydro-5-oxofuran-2-acetate <=> 2-Oxo-2,3-dihydrofuran-5-acetate. 2-Carboxy-2,5-dihydro-5-oxofuran-2-acetate <=> 2-Oxo-2,3-dihydrofuran-5-acetate + CO2 (R03470, EC 4.1.1.44). Catalysed by 4-carboxymuconolactone decarboxylase: NFX46_13035; 3-oxoadipate enol-lactonase / 4-carboxymuconolactone decarboxylase: pcaC, pcaD.
- 2',3'-Cyclic AMP <=> 3'-AMP. 2',3'-Cyclic AMP + H2O <=> 3'-AMP (R03537, EC 3.1.4.16). Catalysed by 2',3'-cyclic-nucleotide 2'-phosphodiesterase / 3'-nucleotidase: NFX46_30815.
- 3'-AMP <=> Adenosine. 3'-AMP + H2O <=> Adenosine + Orthophosphate (R01562, EC 3.1.3.6). Catalysed by 2',3'-cyclic-nucleotide 2'-phosphodiesterase / 3'-nucleotidase: NFX46_30815.
- 2',3'-Cyclic UMP <=> 3'-UMP. 2',3'-Cyclic UMP + H2O <=> 3'-UMP (R03538, EC 3.1.4.16). Catalysed by 2',3'-cyclic-nucleotide 2'-phosphodiesterase / 3'-nucleotidase: NFX46_30815.
- 3'-UMP <=> Uridine. 3'-UMP + H2O <=> Uridine + Orthophosphate (R01877, EC 3.1.3.6). Catalysed by 2',3'-cyclic-nucleotide 2'-phosphodiesterase / 3'-nucleotidase: NFX46_30815.
- Carbamate <=> Carbamoyl phosphate. ATP + Carbamate <=> ADP + Carbamoyl phosphate (R01395, EC 6.3.5.5). Catalysed by carbamoyl-phosphate synthase large subunit: carB; carbamoyl-phosphate synthase small subunit: carA.
- D-Allose 6-phosphate <=> D-Allulose 6-phosphate (R09030, EC 5.3.1.6). Catalysed by ribose 5-phosphate isomerase B: NFX46_24245, NFX46_34095.
- L-Selenocysteine <=> L-Alanine + Hydrogen selenide. L-Selenocysteine + Reduced acceptor <=> Hydrogen selenide + L-Alanine + Acceptor (R03599, EC 4.4.1.16). Catalysed by cysteine desulfurase / selenocysteine lyase: NFX46_30250.
- 5,6-Dihydroxyindole <=> Indole-5,6-quinone. 2 5,6-Dihydroxyindole + Oxygen <=> 2 Indole-5,6-quinone + 2 H2O (R04884, EC 1.14.18.1). Catalysed by tyrosinase: NFX46_15090, NFX46_34410.
- 2-Dehydro-3-deoxy-L-fuconate <=> L-Fuconate. L-Fuconate <=> 2-Dehydro-3-deoxy-L-fuconate + H2O (R03688, EC 4.2.1.68). Catalysed by L-fuconate dehydratase: NFX46_13600.
- Aminoacetone <=> Methylglyoxal. Aminoacetone + H2O + Oxygen <=> Methylglyoxal + Ammonia + Hydrogen peroxide (R02529, EC 1.4.3.21, 1.4.3.4). Catalysed by monoamine oxidase: NFX46_19540, NFX46_25970, NFX46_37360; primary-amine oxidase: NFX46_09995.
- Phylloquinone <=> Phylloquinol. Phylloquinone + NADH + H+ <=> Phylloquinol + NAD+ (R03816, EC 1.6.5.2). Catalysed by NAD(P)H dehydrogenase (quinone): NFX46_17110; NAD(P)H dehydrogenase (quinone): NFX46_07820; NAD(P)H dehydrogenase (quinone): NFX46_03395, NFX46_22565.
- Glutaminyl-tRNA <=> L-Glutamyl-tRNA(Gln). Glutaminyl-tRNA + L-Glutamate + Orthophosphate + ADP <=> L-Glutamyl-tRNA(Gln) + L-Glutamine + ATP + H2O (R03905, EC 6.3.5.7). Catalysed by aspartyl-tRNA(Asn)/glutamyl-tRNA(Gln) amidotransferase subunit A: gatA (NFX46_07380), NFX46_20780, NFX46_35055; aspartyl-tRNA(Asn)/glutamyl-tRNA(Gln) amidotransferase subunit B: gatB (NFX46_07390); aspartyl-tRNA(Asn)/glutamyl-tRNA(Gln) amidotransferase subunit C: gatC (NFX46_07375).
- 2',3'-Cyclic CMP <=> 3'-CMP. 2',3'-Cyclic CMP + H2O <=> 3'-CMP (R03929, EC 3.1.4.16). Catalysed by 2',3'-cyclic-nucleotide 2'-phosphodiesterase / 3'-nucleotidase: NFX46_30815.
- 3'-CMP <=> Cytidine. 3'-CMP + H2O <=> Cytidine + Orthophosphate (R02370, EC 3.1.3.6). Catalysed by 2',3'-cyclic-nucleotide 2'-phosphodiesterase / 3'-nucleotidase: NFX46_30815.
- 3-Hydroxyisovaleryl-CoA <=> 3-Methylcrotonyl-CoA. 3-Hydroxyisovaleryl-CoA <=> 3-Methylcrotonyl-CoA + H2O (R04137, EC 4.2.1.17). Catalysed by enoyl-CoA hydratase: NFX46_07180; 3-hydroxyacyl-CoA dehydrogenase / enoyl-CoA hydratase / 3-hydroxybutyryl-CoA epimerase: NFX46_12535, NFX46_17000.
- Globoside <=> alpha-D-Galactosyl-(1->4)-beta-D-galactosyl-(1->4)-beta-D-glucosyl-(1<->1)-ceramide. alpha-D-Galactosyl-(1->4)-beta-D-galactosyl-(1->4)-beta-D-glucosyl-(1<->1)-ceramide + N-Acetyl-D-galactosamine <=> Globoside + H2O (R04184, EC 3.2.1.52). Catalysed by hexosaminidase: NFX46_04575, NFX46_18070, NFX46_35600.
- alpha-D-Galactosyl-(1->4)-beta-D-galactosyl-(1->4)-beta-D-glucosyl-(1<->1)-ceramide <=> Lactosylceramide. alpha-D-Galactosyl-(1->4)-beta-D-galactosyl-(1->4)-beta-D-glucosyl-(1<->1)-ceramide + H2O <=> D-Galactose + Lactosylceramide (R03618, EC 3.2.1.22). Catalysed by alpha-galactosidase: NFX46_15875.
- (2S,3S)-3-Hydroxy-2-methylbutanoyl-CoA <=> 2-Methylacetoacetyl-CoA. (2S,3S)-3-Hydroxy-2-methylbutanoyl-CoA + NAD+ <=> 2-Methylacetoacetyl-CoA + NADH + H+ (R04203, EC 1.1.1.35). Catalysed by 3-hydroxyacyl-CoA dehydrogenase / enoyl-CoA hydratase / 3-hydroxybutyryl-CoA epimerase: NFX46_12535, NFX46_17000.
- (2S,3S)-3-Hydroxy-2-methylbutanoyl-CoA <=> 2-Methylbut-2-enoyl-CoA. (2S,3S)-3-Hydroxy-2-methylbutanoyl-CoA <=> 2-Methylbut-2-enoyl-CoA + H2O (R04204, EC 4.2.1.17). Catalysed by enoyl-CoA hydratase: NFX46_07180; 3-hydroxyacyl-CoA dehydrogenase / enoyl-CoA hydratase / 3-hydroxybutyryl-CoA epimerase: NFX46_12535, NFX46_17000.
- 2-Methylbut-2-enoyl-CoA <=> (S)-2-Methylbutanoyl-CoA. (S)-2-Methylbutanoyl-CoA + Acceptor <=> 2-Methylbut-2-enoyl-CoA + Reduced acceptor (R03172, EC 1.3.8.5, 1.3.8.7). Catalysed by acyl-CoA dehydrogenase: NFX46_09450, NFX46_19070, NFX46_29000; short-chain 2-methylacyl-CoA dehydrogenase: NFX46_34840.
- (1E)-4-Oxobut-1-ene-1,2,4-tricarboxylate <=> (1E,3E)-4-Hydroxybuta-1,3-diene-1,2,4-tricarboxylate (R07839, EC 5.3.2.8). Catalysed by 4-oxalomesaconate tautomerase: NFX46_13015.
- 4-Hydroxyphenylethanol <=> 4-Hydroxyphenylacetaldehyde. 4-Hydroxyphenylethanol + NAD+ <=> 4-Hydroxyphenylacetaldehyde + NADH + H+ (R04304, EC 1.1.1.90). Catalysed by aryl-alcohol dehydrogenase: NFX46_14200, NFX46_16965.
- O-1-Alk-1-enyl-2-acyl-sn-glycero-3-phosphoethanolamine <=> 1-Alkenyl-2-acylglycerol. O-1-Alk-1-enyl-2-acyl-sn-glycero-3-phosphoethanolamine + H2O <=> 1-Alkenyl-2-acylglycerol + Ethanolamine phosphate (R07381, EC 3.1.4.3). Catalysed by phospholipase C: NFX46_12305.
- 4-Carboxy-4-hydroxy-2-oxoadipate <=> (1E)-4-Oxobut-1-ene-1,2,4-tricarboxylate. 4-Carboxy-4-hydroxy-2-oxoadipate <=> (1E)-4-Oxobut-1-ene-1,2,4-tricarboxylate + H2O (R04478, EC 4.2.1.83). Catalysed by 4-oxalomesaconate hydratase: NFX46_13005.
- N-Acetyl-D-galactosaminyl-(N-acetylneuraminyl)-D-galactosyl-D-glucosylceramide <=> GM3. N-Acetyl-D-galactosaminyl-(N-acetylneuraminyl)-D-galactosyl-D-glucosylceramide + H2O <=> GM3 + N-Acetyl-D-galactosamine (R04586, EC 3.2.1.52). Catalysed by hexosaminidase: NFX46_04575, NFX46_18070, NFX46_35600.
- GM3 <=> Lactosylceramide. Lactosylceramide + N-Acetylneuraminate <=> GM3 + H2O (R03491, EC 3.2.1.18). Catalysed by sialidase-1: NFX46_33480.
- 3-(3-Hydroxyphenyl)propanoic acid <=> 3-(2,3-Dihydroxyphenyl)propanoate. 3-(3-Hydroxyphenyl)propanoic acid + Oxygen + NADH + H+ <=> 3-(2,3-Dihydroxyphenyl)propanoate + H2O + NAD+ (R06786, EC 1.14.13.127). Catalysed by 3-(3-hydroxy-phenyl)propionate hydroxylase: NFX46_08715, NFX46_23110.
- Phenylpropanoate <=> cis-3-(Carboxy-ethyl)-3,5-cyclo-hexadiene-1,2-diol. Phenylpropanoate + Oxygen + NADH + H+ <=> cis-3-(Carboxy-ethyl)-3,5-cyclo-hexadiene-1,2-diol + NAD+ (R06782, EC 1.14.12.19). Catalysed by 3-phenylpropionate/trans-cinnamate dioxygenase ferredoxin reductase component: NFX46_31325, NFX46_33205; 3-phenylpropionate/trans-cinnamate dioxygenase ferredoxin component: NFX46_27480, NFX46_30260.
- 5-Hydroxyindoleacetaldehyde <=> 5-Hydroxyindoleacetate. 5-Hydroxyindoleacetaldehyde + NAD+ + H2O <=> 5-Hydroxyindoleacetate + H+ + NADH (R04903, EC 1.2.1.3). Catalysed by aldehyde dehydrogenase (NAD+): NFX46_02315, NFX46_04805, NFX46_23935, NFX46_29095, NFX46_32410.
- 5-Hydroxykynurenamine <=> 4,6-Dihydroxyquinoline. 5-Hydroxykynurenamine + H2O + Oxygen <=> 4,6-Dihydroxyquinoline + Ammonia + Hydrogen peroxide + H2O (R04908, EC 1.4.3.4). Catalysed by monoamine oxidase: NFX46_19540, NFX46_25970, NFX46_37360.
- Se-Methyl-L-selenocysteine <=> Methaneselenol. Se-Methyl-L-selenocysteine + H2O <=> Pyruvate + Ammonia + Methaneselenol (R09366, EC 4.4.1.1). Catalysed by cystathionine gamma-lyase: NFX46_39705.
- L-Selenocysteine <=> L-Selenocystathionine. O-Phosphorylhomoserine + L-Selenocysteine <=> L-Selenocystathionine + Orthophosphate (R04944, EC 2.5.1.48). Catalysed by cystathionine gamma-synthase: NFX46_04980.
- L-Selenocystathionine <=> Selenohomocysteine. L-Selenocystathionine + H2O <=> Selenohomocysteine + Ammonia + Pyruvate (R04941, EC 4.4.1.13). Catalysed by cysteine-S-conjugate beta-lyase: NFX46_14500.
- Selenohomocysteine <=> L-Selenomethionine. Selenohomocysteine + 5-Methyltetrahydropteroyltri-L-glutamate <=> L-Selenomethionine + Tetrahydropteroyltri-L-glutamate (R09365, EC 2.1.1.13). Catalysed by 5-methyltetrahydrofolate--homocysteine methyltransferase: metH.
- L-Selenomethionine <=> Methaneselenol. L-Selenomethionine + H2O <=> Methaneselenol + Ammonia + 2-Oxobutanoate (R04770, EC 4.4.1.1, 4.4.1.11). Catalysed by cystathionine gamma-lyase: NFX46_39705; methionine-gamma-lyase: NFX46_26840.
- L-Selenomethionine <=> Selenomethionyl-tRNA(Met). ATP + L-Selenomethionine + tRNA(Met) <=> AMP + Diphosphate + Selenomethionyl-tRNA(Met) (R04773, EC 6.1.1.10). Catalysed by methionyl-tRNA synthetase: metG (NFX46_00500).
- L-Selenocysteine <=> L-Selenocystathionine. O-Succinyl-L-homoserine + L-Selenocysteine <=> L-Selenocystathionine + Succinate (R04946, EC 2.5.1.48). Catalysed by cystathionine gamma-synthase: NFX46_04980.
- GA2 <=> Lactosylceramide. GA2 + H2O <=> Lactosylceramide + N-Acetyl-D-galactosamine (R03492, EC 3.2.1.52). Catalysed by hexosaminidase: NFX46_04575, NFX46_18070, NFX46_35600.
- 2',3'-Cyclic GMP <=> Guanosine 3'-phosphate. 2',3'-Cyclic GMP + H2O <=> Guanosine 3'-phosphate (R05135, EC 3.1.4.16). Catalysed by 2',3'-cyclic-nucleotide 2'-phosphodiesterase / 3'-nucleotidase: NFX46_30815.
- Guanosine 3'-phosphate <=> Guanosine. Guanosine 3'-phosphate + H2O <=> Guanosine + Orthophosphate (R02148, EC 3.1.3.6). Catalysed by 2',3'-cyclic-nucleotide 2'-phosphodiesterase / 3'-nucleotidase: NFX46_30815.
- trans-3-Chloroacrylic acid <=> trans-3-Chloroallyl aldehyde. trans-3-Chloroallyl aldehyde + H2O <=> trans-3-Chloroacrylic acid + 2 H+ (R05237, EC 1.2.1.3). Catalysed by aldehyde dehydrogenase (NAD+): NFX46_02315, NFX46_04805, NFX46_23935, NFX46_29095, NFX46_32410.
- trans-3-Chloroallyl aldehyde <=> trans-3-Chloro-2-propene-1-ol. trans-3-Chloro-2-propene-1-ol + NAD+ <=> trans-3-Chloroallyl aldehyde + NADH + H+ (R05233, EC 1.1.1.1). Catalysed by S-(hydroxymethyl)glutathione dehydrogenase / alcohol dehydrogenase: NFX46_29090, NFX46_32320; alcohol dehydrogenase, propanol-preferring: adhP.
- cis-3-Chloroacrylic acid <=> cis-3-Chloroallyl aldehyde. cis-3-Chloroallyl aldehyde + H2O <=> cis-3-Chloroacrylic acid + 2 H+ (R05238, EC 1.2.1.3). Catalysed by aldehyde dehydrogenase (NAD+): NFX46_02315, NFX46_04805, NFX46_23935, NFX46_29095, NFX46_32410.
- cis-3-Chloroallyl aldehyde <=> cis-3-Chloro-2-propene-1-ol. cis-3-Chloro-2-propene-1-ol + NAD+ <=> cis-3-Chloroallyl aldehyde + NADH + H+ (R05234, EC 1.1.1.1). Catalysed by S-(hydroxymethyl)glutathione dehydrogenase / alcohol dehydrogenase: NFX46_29090, NFX46_32320; alcohol dehydrogenase, propanol-preferring: adhP.
- Chloroacetic acid <=> Chloroacetaldehyde. Chloroacetaldehyde + NAD+ + H2O <=> Chloroacetic acid + NADH + H+ (R05286, EC 1.2.1.3). Catalysed by aldehyde dehydrogenase (NAD+): NFX46_02315, NFX46_04805, NFX46_23935, NFX46_29095, NFX46_32410.
- Chloroacetic acid <=> Glycolate. Chloroacetic acid + H2O <=> Glycolate + Hydrochloric acid (R05287, EC 3.8.1.3). Catalysed by haloacetate dehalogenase: NFX46_17400.
- Adipate semialdehyde <=> Adipate. Adipate semialdehyde + NADP+ + H2O <=> Adipate + NADPH + H+ (R05099, EC 1.2.1.4). Catalysed by NADP-dependent aldehyde dehydrogenase: NFX46_30000.
- cis-2-Chloro-4-carboxymethylenebut-2-en-1,4-olide <=> 2-Chloromaleylacetate. cis-2-Chloro-4-carboxymethylenebut-2-en-1,4-olide + H2O <=> 2-Chloromaleylacetate (R05511, EC 3.1.1.45). Catalysed by carboxymethylenebutenolidase: NFX46_15605.
- Cobalt-precorrin 3 <=> Cobalt-precorrin 4. Cobalt-precorrin 3 + S-Adenosyl-L-methionine <=> Cobalt-precorrin 4 + S-Adenosyl-L-homocysteine (R05809, EC 2.1.1.131). Catalysed by cobalt-precorrin 5A hydrolase / cobalt-factor III methyltransferase / precorrin-3B C17-methyltransferase: cobJ.
- L-Allothreonine <=> Glycine. L-Allothreonine <=> Glycine + Acetaldehyde (R06171, EC 4.1.2.48). Catalysed by threonine aldolase: NFX46_25360.
- 4-Fluoromuconolactone <=> 2-Maleylacetate. 4-Fluoromuconolactone + H2O <=> 2-Maleylacetate + Hydrofluoric acid (R08121, EC 3.1.1.45). Catalysed by carboxymethylenebutenolidase: NFX46_15605.
- 7,9,12-Decaketide intermediate 4 <=> 7,9,12-Decaketide intermediate 5. 7,9,12-Decaketide intermediate 4 + NADPH + H+ <=> 7,9,12-Decaketide intermediate 5 + NADP+ (R09264, EC 1.1.1.-). Catalysed by ketoreductase: fabG.
- 7,9,12-Decaketide intermediate 6 <=> 12-Deoxyaklanonic acid (R09326). Catalysed by cyclase: NFX46_24960.
- 1D-chiro-Inositol <=> 1-Keto-D-chiro-inositol. 1D-chiro-Inositol + NAD+ <=> 1-Keto-D-chiro-inositol + NADH + H+ (R09951, EC 1.1.1.369). Catalysed by myo-inositol 2-dehydrogenase / D-chiro-inositol 1-dehydrogenase: NFX46_10710, NFX46_12965, NFX46_24075.
- Linamarin <=> Acetone cyanohydrin. Linamarin + H2O <=> Acetone cyanohydrin + beta-D-Glucose (R10040, EC 3.2.1.21). Catalysed by beta-glucosidase: NFX46_08275, NFX46_17065, NFX46_17435, NFX46_18490, NFX46_32760; beta-glucosidase: NFX46_18515, NFX46_23320, NFX46_33505, NFX46_34945.
- Propan-2-ol <=> Acetone. Propan-2-ol + NAD+ <=> Acetone + NADH + H+ (R10703, EC 1.1.1.-). Catalysed by NAD+-dependent secondary alcohol dehydrogenase Adh1: NFX46_21950.
- (S)-2-Aminobutanoate <=> 2-Oxobutanoate. (S)-2-Aminobutanoate + 2-Oxoglutarate <=> 2-Oxobutanoate + L-Glutamate (R10991, EC 2.6.1.42). Catalysed by branched-chain amino acid aminotransferase: NFX46_07525, NFX46_28210.
- (S)-2-Aminobutanoate <=> gamma-L-Glutamyl-L-2-aminobutyrate. ATP + L-Glutamate + (S)-2-Aminobutanoate <=> ADP + Orthophosphate + gamma-L-Glutamyl-L-2-aminobutyrate (R10993, EC 6.3.2.2). Catalysed by glutamate---cysteine ligase: egtA.
- Bilirubin <=> Biliverdin. Bilirubin + Oxidised coenzyme F420-(gamma-Glu)n <=> Biliverdin + Reduced coenzyme F420-(gamma-Glu)n (R12481, EC 1.3.98.-). Catalysed by F420H(2)-dependent biliverdin reductase: NFX46_01195.
- Daidzin <=> Daidzein. Daidzin + H2O <=> Daidzein + beta-D-Glucose (R13051, EC 3.2.1.21). Catalysed by beta-glucosidase: NFX46_08275, NFX46_17065, NFX46_17435, NFX46_18490, NFX46_32760; beta-glucosidase: NFX46_18515, NFX46_23320, NFX46_33505, NFX46_34945.
- Acyl-[acyl-carrier protein] + Malonyl-[acyl-carrier protein] <=> 3-Oxoacyl-[acyl-carrier protein] + CO2 + Acyl-carrier protein (R02768, EC 2.3.1.179). Catalysed by 3-oxoacyl-[acyl-carrier-protein] synthase II: fabF, NFX46_36805.

[Other genes on the map]
- NFX46_36490: fatty acid desaturase [K00507; EC 1.14.19.1]
- atpB (NFX46_06710): F0F1 ATP synthase subunit A [K02108]
- NFX46_06720: F0F1 ATP synthase subunit B [K02109]
- atpE (NFX46_06715): ATP synthase F0 subunit C [K02110]
- atpA (NFX46_06730): F0F1 ATP synthase subunit alpha [K02111; EC 7.1.2.2, 7.2.2.1]
- atpD (NFX46_06740): F0F1 ATP synthase subunit beta [K02112; EC 7.1.2.2, 7.2.2.1]
- NFX46_06725: F0F1 ATP synthase subunit delta [K02113]
- NFX46_06745: F0F1 ATP synthase subunit epsilon [K02114]
- NFX46_06735: F0F1 ATP synthase subunit gamma [K02115]
- ctaD (NFX46_16295): cytochrome c oxidase subunit I [K02274; EC 7.1.1.9]
- ctaD (NFX46_31555): cytochrome c oxidase subunit I [K02274; EC 7.1.1.9]
- coxB (NFX46_31560): cytochrome c oxidase subunit II [K02275; EC 7.1.1.9]
- NFX46_31535: heme-copper oxidase subunit III [K02276; EC 7.1.1.9]
- nagB (NFX46_06175): glucosamine-6-phosphate deaminase [K02564; EC 3.5.99.6]
- NFX46_31230: penicillin-binding protein 2 [K03587; EC 3.4.16.4]
- NFX46_00955: FAD-dependent oxidoreductase [K03885; EC 1.6.5.9]
- NFX46_11200: FAD-dependent oxidoreductase [K03885; EC 1.6.5.9]
- NFX46_15300: NAD(P)/FAD-dependent oxidoreductase [K03885; EC 1.6.5.9]
- NFX46_23160: FAD-dependent oxidoreductase [K03885; EC 1.6.5.9]
- NFX46_36320: NAD(P)/FAD-dependent oxidoreductase [K03885; EC 1.6.5.9]
- NFX46_38655: NAD(P)/FAD-dependent oxidoreductase [K03885; EC 1.6.5.9]
- NFX46_31530: c-type cytochrome [K03889; EC 7.1.1.8]
- NFX46_31525: Rieske (2Fe-2S) protein [K03890; EC 7.1.1.8]
- NFX46_31520: cytochrome bc complex cytochrome b subunit [K03891; EC 7.1.1.8]
- NFX46_00135: penicillin-binding transpeptidase domain-containing protein [K05364]
- NFX46_06445: penicillin-binding protein 2 [K05364]
- NFX46_30015: penicillin-binding transpeptidase domain-containing protein [K05364]
- NFX46_05405: penicillin-binding protein [K05366; EC 2.4.99.28, 3.4.16.4]
- mrdA (NFX46_33990): penicillin-binding protein 2 [K05515; EC 3.4.16.4]
- NFX46_00370: D-alanyl-D-alanine carboxypeptidase [K07258; EC 3.4.16.4]
- NFX46_04485: D-alanyl-D-alanine carboxypeptidase [K07258; EC 3.4.16.4]
- NFX46_24430: D-alanyl-D-alanine carboxypeptidase [K07258; EC 3.4.16.4]
- NFX46_37130: D-alanyl-D-alanine carboxypeptidase [K07258; EC 3.4.16.4]
- dacB (NFX46_02370): D-alanyl-D-alanine carboxypeptidase/D-alanyl-D-alanine-endopeptidase [K07259; EC 3.4.16.4, 3.4.21.-]
- NFX46_23425: lysine N(6)-hydroxylase/L-ornithine N(5)-oxygenase family protein [K10531; EC 1.14.13.195, 1.14.13.196]
- NFX46_23585: lysine N(6)-hydroxylase/L-ornithine N(5)-oxygenase family protein [K10531; EC 1.14.13.195, 1.14.13.196]
- NFX46_04235: DoxX family protein [K16937; EC 1.8.5.2]
- NFX46_22985: hypothetical protein [K16937; EC 1.8.5.2]
- NFX46_37345: DoxX family protein [K16937; EC 1.8.5.2]
- NFX46_19275: flavin reductase family protein [K21297; EC 1.5.1.36]
- NFX46_21615: acyl-CoA desaturase [K22769; EC 1.14.19.-]
- NFX46_21610: ferredoxin reductase [K22770]
- NFX46_31550: cytochrome c oxidase subunit 4 [K27109; EC 7.1.1.9]

[Modules complete in this genome]
- Valine/isoleucine biosynthesis, pyruvate => valine / 2-oxobutanoate => isoleucine (M00019)
- Serine biosynthesis, glycerate-3P => serine (M00020)
- GABA (gamma-Aminobutyrate) shunt (M00027)
- C10-C20 isoprenoid biosynthesis, bacteria (M00364)
- C10-C20 isoprenoid biosynthesis, archaea (M00365)
- Histidine biosynthesis, PRPP => histidine (M00026)
- Ornithine biosynthesis, glutamate => ornithine (M00028)
- Methionine degradation (M00035)
- De novo purine biosynthesis, PRPP + glutamine => IMP (M00048)
- Adenine ribonucleotide biosynthesis, IMP => ADP,ATP (M00049)
- Guanine ribonucleotide biosynthesis, IMP => GDP,GTP (M00050)
- Pyrimidine ribonucleotide biosynthesis, UMP => UDP/UTP,CDP/CTP (M00052)
- Ectoine biosynthesis, aspartate => ectoine (M00033)
- Deoxyribonucleotide biosynthesis, ADP/GDP/CDP/UDP => dATP/dGTP/dCTP/dUTP (M00053)
- beta-Oxidation, acyl-CoA synthesis (M00086)
- GABA biosynthesis, eukaryotes, putrescine => GABA (M00135)
- Cysteine biosynthesis, homocysteine + serine => cysteine (M00338)
- NADH:quinone oxidoreductase, prokaryotes (M00144)
- Succinate dehydrogenase, prokaryotes (M00149)
- Citrate cycle, first carbon oxidation, oxaloacetate => 2-oxoglutarate (M00010)
- Citrate cycle, second carbon oxidation, 2-oxoglutarate => oxaloacetate (M00011)
- Glycolysis, core module involving three-carbon compounds (M00002)
- Gluconeogenesis, oxaloacetate => fructose-6P (M00003)
- Pentose phosphate pathway (Pentose phosphate cycle) (M00004)
- PRPP biosynthesis, ribose-5P => PRPP (M00005)
- Pentose phosphate pathway, oxidative phase, glucose-6P => ribulose-5P (M00006)
- Glycolysis (Embden-Meyerhof pathway), glucose => pyruvate (M00001)
- NAD biosynthesis, aspartate => quinolinate => NAD (M00115)
- Pantothenate biosynthesis, valine/L-aspartate => pantothenate (M00119)
- Pentose phosphate pathway, non-oxidative phase, fructose-6P => ribose-5P (M00007)
- Citrate cycle (TCA cycle, Krebs cycle) (M00009)
- Proline biosynthesis, glutamate => proline (M00015)
- Lysine biosynthesis, succinyl-DAP pathway, aspartate => lysine (M00016)
- Threonine biosynthesis, aspartate => homoserine => threonine (M00018)
- Coenzyme A biosynthesis, pantothenate => CoA (M00120)
- Heme biosynthesis, plants and bacteria, glutamate => heme (M00121)
- Cobalamin biosynthesis, cobyrinate a,c-diamide => cobalamin (M00122)
- Biotin biosynthesis, pimeloyl-ACP/CoA => biotin (M00123)
- C5 isoprenoid biosynthesis, non-mevalonate pathway (M00096)
- Lycopene biosynthesis, geranylgeranyl-PP => lycopene (M00097)
- Assimilatory sulfate reduction, sulfate => H2S (M00176)
- Type II polyketide backbone biosynthesis, acyl-CoA + malonyl-CoA => polyketide (M00778)
- Purine degradation, xanthine => urea (M00546)
- Cytochrome bc1 complex respiratory unit (M00151)
- Cytochrome c oxidase, prokaryotes (M00155)
- UDP-Glc biosynthesis, Glc => UDP-Glc (M00549)
- Betaine biosynthesis, choline => betaine (M00555)
- Glycine cleavage system (M00621)
- Galactose degradation, Leloir pathway, galactose => alpha-D-glucose-1P (M00632)
- UDP-Gal biosynthesis, Gal => UDP-Gal (M00554)
- Dissimilatory nitrate reduction, nitrate => ammonia (M00530)
- Isoleucine biosynthesis, threonine => 2-oxobutanoate => isoleucine (M00570)
- F-type ATPase, prokaryotes and chloroplasts (M00157)
- Phosphate acetyltransferase-acetate kinase pathway, acetyl-CoA => acetate (M00579)
- Leucine biosynthesis, 2-oxoisovalerate => 2-oxoisocaproate (M00432)
- CAM (Crassulacean acid metabolism), dark (M00168)
- Pyruvate oxidation, pyruvate => acetyl-CoA (M00307)
- beta-Oxidation (M00087)
- Phosphatidylethanolamine (PE) biosynthesis, PA => PS => PE (M00093)
- Arginine biosynthesis, ornithine => arginine (M00844)
- Siroheme biosynthesis, glutamyl-tRNA => siroheme (M00846)
- Lipoic acid biosynthesis, plants and bacteria, octanoyl-ACP => dihydrolipoyl-E2/H (M00881)
- Pyrimidine deoxyribonucleotide biosynthesis, UDP => dTTP (M00938)
- Proline degradation, proline => glutamate (M00970)
- Proline metabolism (M00972)
- Heme biosynthesis, bacteria, glutamyl-tRNA => coproporphyrin III => heme (M00926)
- UDP-GlcNAc biosynthesis, prokaryotes, Fru-6P => UDP-GlcNAc (M00909)
- Adenine ribonucleotide degradation, AMP => Urate (M00958)
- Pyridoxal phosphate biosynthesis, R5P + glyceraldehyde-3P + glutamine => pyridoxal-P (M00916)
- Menaquinone biosynthesis, futalosine pathway (M00930)
- UDP-MurNAc biosynthesis, Fru-6P => UDP-MurNAc (M00995)
- Ornithine-ammonia cycle (M00978)
- GDP-Man biosynthesis, Fru-6P => GDP-Man (M01000)
